Transport in Zea mays (part 9 of 9)
Subsystem of v1 (niazchebuet/mazie_CH), a genome-scale metabolic model of Zea mays. It holds 1419 reactions and 258 genes.
The model file names no subsystems; reactions are grouped by the subsystem or pathway that their identifiers have in BiGG, VMH, KEGG or MetaCyc, so a group may be only a fragment of its pathway.

- Magnesium Cation [ Mesophyll extracellular] => Magnesium Cation [ Mesophyll cytosol]. MSC Transport of MG+2 out of cell, encoded by LOC100281483 [GRMZM2G420436].
- Magnesium Cation [ Mesophyll cytosol] => Magnesium Cation [ Mesophyll plastid]. Transport of MG+2 from M,c to M,p, no gene assigned.
- Oxygen [ Mesophyll extracellular] <=> Oxygen [ Mesophyll cytosol]. MSC Transport of Oxygen in out of cell, no gene assigned.
- Fe+2 [ Mesophyll extracellular] => Fe+2 [ Mesophyll cytosol]. MSC Transport of FE+2 out of cell, no gene assigned.
- K+ [ Mesophyll extracellular] + H+ [ Mesophyll extracellular] <=> K+ [ Mesophyll cytosol] + H+ [ Mesophyll cytosol]. MSC Transport of K+ in out of cell, encoded by LOC100217150 [GRMZM2G093643] or LOC103645748 [GRMZM2G058948].
- Homo-Ser [ Mesophyll extracellular] => Homo-Ser [ Mesophyll cytosol]. MSC Transport of HOMO-SER out of cell, encoded by LOC100281158 [GRMZM2G109201].
- Amino-Acids-20 [ Mesophyll extracellular] => Amino-Acids-20 [ Mesophyll cytosol]. MSC Transport of Amino-Acids-20 out of cell, encoded by LOC100284222 [GRMZM2G455128] or LOC100283030 [GRMZM2G177659] or LOC100284222 [GRMZM2G455128] or LOC100274361 [GRMZM2G074053] or LOC100284222 [GRMZM2G455128] or LOC100194142 [GRMZM2G092391] or LOC100284222 [GRMZM2G455128] or LOC100285277 [GRMZM2G137161] or LOC100284222 [GRMZM2G455128] or LOC100285888 [GRMZM2G127150] or LOC100284222 [GRMZM2G455128] or LOC100284962 [GRMZM2G301271] or LOC100283030 [GRMZM2G177659] or LOC100274361 [GRMZM2G074053] or LOC100283030 [GRMZM2G177659] or LOC100194142 [GRMZM2G092391] or LOC100283030 [GRMZM2G177659] or LOC100285277 [GRMZM2G137161] or LOC100283030 [GRMZM2G177659] or LOC100285888 [GRMZM2G127150] or LOC100283030 [GRMZM2G177659] or LOC100284962 [GRMZM2G301271] or LOC100274361 [GRMZM2G074053] or LOC100194142 [GRMZM2G092391] or LOC100274361 [GRMZM2G074053] or LOC100285277 [GRMZM2G137161] or LOC100274361 [GRMZM2G074053] or LOC100285888 [GRMZM2G127150] or LOC100274361 [GRMZM2G074053] or LOC100284962 [GRMZM2G301271] or LOC100194142 [GRMZM2G092391] or LOC100285277 [GRMZM2G137161] or LOC100194142 [GRMZM2G092391] or LOC100285888 [GRMZM2G127150] or LOC100194142 [GRMZM2G092391] or LOC100284962 [GRMZM2G301271] or LOC100285277 [GRMZM2G137161] or LOC100285888 [GRMZM2G127150] or LOC100285277 [GRMZM2G137161] or LOC100284962 [GRMZM2G301271] or LOC100285888 [GRMZM2G127150] or LOC100284962 [GRMZM2G301271].
- 2-Ketoglutarate [ Mesophyll extracellular] => 2-Ketoglutarate [ Mesophyll cytosol]. MSC Transport of 2-KETOGLUTARATE out of cell, encoded by LOC542560 [GRMZM2G383088] or LOC541644 [GRMZM2G086258].
- 2-Ketoglutarate [ Mesophyll cytosol] => 2-Ketoglutarate [ Leaf]. MC Exchange of 2-KETOGLUTARATE, no gene assigned.
- 2-Ketoglutarate [ Mesophyll cytosol] <=> 2-Ketoglutarate [ Mesophyll mitochondria]. Transport of 2-KETOGLUTARATE from M,c to M,m, no gene assigned.
- 2-Ketoglutarate [ Mesophyll cytosol] <=> 2-Ketoglutarate [ Mesophyll plastid]. Transport of 2-KETOGLUTARATE from M,c to M,p, no gene assigned.
- Orthophosphate [ Mesophyll extracellular] => Orthophosphate [ Mesophyll cytosol]. MSC Transport of PHOSPHATE-GROUP out of cell, no gene assigned.
- Diphosphate [ Mesophyll extracellular] => Diphosphate [ Mesophyll cytosol]. MSC Transport of PPI out of cell, encoded by GRMZM2G402211 or LOC100193340 [GRMZM2G123371] or GRMZM2G402211 or GRMZM2G029436 or GRMZM2G402211 or LOC100280449 [GRMZM2G042502] or GRMZM2G402211 or GRMZM2G413226 or GRMZM2G402211 or GRMZM2G069357 or LOC100193340 [GRMZM2G123371] or GRMZM2G029436 or LOC100193340 [GRMZM2G123371] or LOC100280449 [GRMZM2G042502] or LOC100193340 [GRMZM2G123371] or GRMZM2G413226 or LOC100193340 [GRMZM2G123371] or GRMZM2G069357 or GRMZM2G029436 or LOC100280449 [GRMZM2G042502] or GRMZM2G029436 or GRMZM2G413226 or GRMZM2G029436 or GRMZM2G069357 or LOC100280449 [GRMZM2G042502] or GRMZM2G413226 or LOC100280449 [GRMZM2G042502] or GRMZM2G069357 or GRMZM2G413226 or GRMZM2G069357.
- Cit [ Mesophyll extracellular] => Cit [ Mesophyll cytosol]. MSC Transport of CIT out of cell, encoded by LOC100281495 [GRMZM2G060742].
- Cit [ Mesophyll cytosol] => Cit [ Leaf]. MC Exchange of CIT, no gene assigned.
- Cit [ Mesophyll cytosol] <=> Cit [ Mesophyll mitochondria]. Transport of CIT from M,c to M,m, no gene assigned.
- Cit [ Mesophyll cytosol] <=> Cit [ Mesophyll vacuole]. Transport of CIT from M,c to M,v, no gene assigned.
- Glutathione [ Mesophyll extracellular] => Glutathione [ Mesophyll cytosol]. MSC Transport of GLUTATHIONE out of cell, encoded by LOC542140 [GRMZM2G421491].
- Isochorismate [ Mesophyll extracellular] => Isochorismate [ Mesophyll cytosol]. MSC Transport of ISOCHORISMATE out of cell, encoded by LOC542622 [vdac1a].
- D-Sorbitol [ Mesophyll cytosol] => D-Sorbitol [ Mesophyll extracellular]. MSC Transport of SORBITOL out of cell, encoded by GRMZM2G110034 or GRMZM2G028662.
- UDP [ Mesophyll extracellular] => UDP [ Mesophyll cytosol]. MSC Transport of UDP out of cell, encoded by LOC100281216 [GRMZM5G827205] or LOC100274497 [GRMZM2G137707].
- Dihydrobiopterin [ Mesophyll extracellular] => Dihydrobiopterin [ Mesophyll cytosol]. MSC Transport of Dihydrobiopterin out of cell, encoded by LOC100284909 [GRMZM2G177539] or LOC100285065 [GRMZM2G469469].
- CO2 [ Mesophyll extracellular] => CO2 [ Mesophyll cytosol]. MSC Transport of CARBON-DIOXIDE out of cell, no gene assigned.
- Arsenite [ Mesophyll extracellular] => Arsenite [ Mesophyll cytosol]. MSC Transport of Arsenite out of cell, encoded by LOC100281732 [GRMZM2G073954].
- Sugar [ Mesophyll extracellular] => Sugar [ Mesophyll cytosol]. MSC Transport of Sugar out of cell, encoded by LOC100283132 [GRMZM2G079342] or stp1 or LOC100283132 [GRMZM2G079342] or LOC103632561 [GRMZM2G160614] or LOC100283132 [GRMZM2G079342] or LOC100285034 [GRMZM2G117146] or LOC100283132 [GRMZM2G079342] or LOC100274077 [GRMZM2G085301] or stp1 or LOC103632561 [GRMZM2G160614] or stp1 or LOC100285034 [GRMZM2G117146] or stp1 or LOC100274077 [GRMZM2G085301] or LOC103632561 [GRMZM2G160614] or LOC100285034 [GRMZM2G117146] or LOC103632561 [GRMZM2G160614] or LOC100274077 [GRMZM2G085301] or LOC100285034 [GRMZM2G117146] or LOC100274077 [GRMZM2G085301].
- Fe+3 [ Mesophyll extracellular] => Fe+3 [ Mesophyll cytosol]. MSC Transport of FE+3 out of cell, encoded by LOC100283249 [GRMZM2G034551] or LOC100281849 [GRMZM2G093276] or LOC100283249 [GRMZM2G034551] or ys1 or LOC100283249 [GRMZM2G034551] or LOC100276397 [GRMZM2G145500] or LOC100281849 [GRMZM2G093276] or ys1 or LOC100281849 [GRMZM2G093276] or LOC100276397 [GRMZM2G145500] or ys1 or LOC100276397 [GRMZM2G145500].
- Glycerol-3P [ Mesophyll extracellular] => Glycerol-3P [ Mesophyll cytosol]. MSC Transport of GLYCEROL-3P out of cell, encoded by AC203985.4_FGP001 or LOC100281074 [GRMZM5G834518].
- S-Adenosyl-L-Methionine [ Mesophyll extracellular] => S-Adenosyl-L-Methionine [ Mesophyll cytosol]. MSC Transport of S-ADENOSYLMETHIONINE out of cell, encoded by LOC100191279 [GRMZM2G042027].
- Adenine [ Mesophyll extracellular] => Adenine [ Mesophyll cytosol]. MSC Transport of ADENINE out of cell, no gene assigned.
- Guanine [ Mesophyll extracellular] => Guanine [ Mesophyll cytosol]. MSC Transport of GUANINE out of cell, no gene assigned.
- Folate [ Mesophyll extracellular] => Folate [ Mesophyll cytosol]. MSC Transport of Folate out of cell, encoded by LOC100284909 [GRMZM2G177539].
- Ammonia [ Mesophyll extracellular] => Ammonia [ Mesophyll cytosol]. MSC Transport of AMMONIA out of cell, no gene assigned.
- Ca+2 [ Mesophyll extracellular] => Ca+2 [ Mesophyll cytosol]. MSC Transport of CA+2 out of cell, encoded by LOC778433 [GRMZM2G126235].
- Sugar-Alcohols [ Mesophyll extracellular] => Sugar-Alcohols [ Mesophyll cytosol]. MSC Transport of Sugar-alcohols out of cell, encoded by LOC100284344 [GRMZM2G138589].
- Myo-Inositol [ Mesophyll extracellular] => Myo-Inositol [ Mesophyll cytosol]. MSC Transport of MYO-INOSITOL out of cell, encoded by LOC100279532 [GRMZM2G060183].
- Myo-Inositol [ Mesophyll cytosol] => Myo-Inositol [ Leaf]. MC Exchange of MYO-INOSITOL, no gene assigned.
- H2O [ Mesophyll cytosol] + ATP [ Mesophyll cytosol] + Orthophosphate [ Mesophyll extracellular] => ADP [ Mesophyll cytosol] + 2 Orthophosphate [ Mesophyll cytosol]. MSC Transport of PHOSPHATE-GROUP out of cell, encoded by LOC100286314 [GRMZM2G432480].
- Diacylglycerol [ Mesophyll extracellular] => Diacylglycerol [ Mesophyll cytosol]. MSC Transport of DIACYLGLYCEROL out of cell, encoded by LOC103625689 [GRMZM2G701058].
- Maltose [ Mesophyll extracellular] <=> Maltose [ Mesophyll cytosol]. MSC Transport of MALTOSE in out of cell, no gene assigned.
- Maltose [ Mesophyll cytosol] => Maltose [ Leaf]. MC Exchange of MALTOSE, no gene assigned.
- Maltose [ Mesophyll cytosol] => Maltose [ Mesophyll plastid]. Transport of MALTOSE from M,c to M,p, no gene assigned.
- K+ [ Mesophyll extracellular] => K+ [ Mesophyll cytosol]. MSC Transport of K+ out of cell, no gene assigned.
- Metabolite C00152 [ Bundle sheath extracellular] <=> Asn [ Bundle sheath cytosol]. BSC Transport of C00152 in out of cell, no gene assigned.
- Asn [ Bundle sheath cytosol] => Asn [ Leaf]. BSC Exchange of ASN, no gene assigned.
- Metabolite C00124 [ Bundle sheath extracellular] <=> D-Galactose [ Bundle sheath cytosol]. BSC Transport of C00124 in out of cell, no gene assigned.
- D-Galactose [ Bundle sheath cytosol] => D-Galactose [ Leaf]. BSC Exchange of GALACTOSE, no gene assigned.
- D-Galactose [ Bundle sheath cytosol] <=> D-Galactose [ Bundle sheath plastid]. Transport of GALACTOSE from B,c to B,p, no gene assigned.
- Metabolite C00159 [ Bundle sheath extracellular] <=> D-Mannose [ Bundle sheath cytosol]. BSC Transport of C00159 in out of cell, no gene assigned.
- D-Mannose [ Bundle sheath cytosol] => D-Mannose [ Leaf]. BSC Exchange of MANNOSE, no gene assigned.
- 4 H+ [ Bundle sheath mitochondria] + 0.5 Oxygen [ Bundle sheath mitochondria] + 2 Cytochromes-C-Reduced [ Bundle sheath inner mitochondrial matrix] => H2O [ Bundle sheath mitochondria] + 2 Cytochromes-C-Oxidized [ Bundle sheath inner mitochondrial matrix] + 2 H+ [ Bundle sheath inner mitochondrial matrix]. Ferrocytochrome-c oxygen oxidoreductase, encoded by LOC100192808 [GRMZM2G152925].
- 2 H+ [ Bundle sheath mitochondria] + 2 Cytochromes-C-Oxidized [ Bundle sheath inner mitochondrial matrix] + Ubiquinol [ Bundle sheath inner mitochondrial matrix] => 2 Cytochromes-C-Reduced [ Bundle sheath inner mitochondrial matrix] + 4 H+ [ Bundle sheath inner mitochondrial matrix] + Ubiquinone [ Bundle sheath inner mitochondrial matrix]. Ubiquinol ferricytochrome-c oxidoreductase, encoded by AC214350.3_FG007.
- 4 H+ [ Mesophyll mitochondria] + 0.5 Oxygen [ Mesophyll mitochondria] + 2 Cytochromes-C-Reduced [ Mesophyll inner mitochondrial matrix] => H2O [ Mesophyll mitochondria] + 2 Cytochromes-C-Oxidized [ Mesophyll inner mitochondrial matrix] + 2 H+ [ Mesophyll inner mitochondrial matrix]. Ferrocytochrome-c oxygen oxidoreductase, encoded by LOC100192808 [GRMZM2G152925].
- 2 H+ [ Mesophyll mitochondria] + 2 Cytochromes-C-Oxidized [ Mesophyll inner mitochondrial matrix] + Ubiquinol [ Mesophyll inner mitochondrial matrix] => 2 Cytochromes-C-Reduced [ Mesophyll inner mitochondrial matrix] + 4 H+ [ Mesophyll inner mitochondrial matrix] + Ubiquinone [ Mesophyll inner mitochondrial matrix]. Ubiquinol ferricytochrome-c oxidoreductase, encoded by AC214350.3_FG007.